Valine, leucine and isoleucine degradation in an organism or community that the file does not name
Subsystem of 2014_05_15_model (marichards/methanococcus), a genome-scale metabolic model of an organism or community that the file does not name. It holds 3 reactions and 1 gene.
The model file names no subsystems; reactions are grouped by the subsystem or pathway that their identifiers have in BiGG, VMH, KEGG or MetaCyc, so a group may be only a fragment of its pathway.

reaction | equation | compartment | EC | gene rule | PMID
rxn00806_c0: L-Leucine:2-oxoglutarate aminotransferase | 2-Oxoglutarate + L-Leucine <=> L-Glutamate + 4MOP | cytosol | 2.6.1.42, 2.6.1.6, 2.6.1.67 | mmp0132 | -
rxn01575_c0: L-Isoleucine:2-oxoglutarate aminotransferase | 2-Oxoglutarate + L-Isoleucine <=> L-Glutamate + 3MOP | cytosol | 2.6.1.42 | mmp0132 | -
rxn00903_c0: L-Valine:2-oxoglutarate aminotransferase | 2-Oxoglutarate + L-Valine <=> 3-Methyl-2-oxobutanoate + L-Glutamate | cytosol | 2.6.1.42, 2.6.1.6 | mmp0132 | -